Exopolysaccharide biosynthesis - Actinomyces sp. zg-332
KEGG pathway actm00543
Organism: Actinomyces sp. zg-332 (Prokaryotes > Bacteria > Actinomycetota > Actinomyces)
Projected from a reference pathway through KEGG orthologs, so not all of it need apply to this organism.
Class: Metabolism > Glycan biosynthesis and metabolism

[Genes]
HCQ94_01970: undecaprenyl/decaprenyl-phosphate alpha-N-acetylglucosaminyl 1-phosphate transferase [K02851; EC 2.7.8.33, 2.7.8.35]
cysE (HCQ94_02260): serine O-acetyltransferase [K00640; EC 2.3.1.30]
